One subsystem of Context-specific HBEC model from Recon3D via FASTCORE (MSBIDynamics/HMPV-Host-VBOF), a genome-scale metabolic model of Homo sapiens: 33 reactions and 71 genes.

1. Alcohol Dehydrogenase, Forward Rxn (Ethanol -> Acetaldehyde), EC 1.1.1.1
   Nicotinamide Adenine Dinucleotide + Ethanol → Proton + Nicotinamide Adenine Dinucleotide - Reduced + Acetaldehyde  (cytoplasm)
   Genes: (ADH1B and ADH1C) or ADHFE1 or (ADH1B and ADH1A) or ADH4 or ADH6 or PTGR3 or ADH1C or ADH1A or ADH5 or ADH1B or ADH1C or PTGR3 or ADH7 or (ADH1C and ADH1A)
   Evidence: PMID 11762128, 12592711

2. Aldehyde Dehydrogenase (Acetaldehyde, NADP), EC 1.2.1.4
   Water + Nicotinamide Adenine Dinucleotide Phosphate + Acetaldehyde → 2 Proton + Nicotinamide Adenine Dinucleotide Phosphate - Reduced + Acetate  (cytoplasm)
   Genes: ALDH9A1 or ALDH3B1 or ALDH3A1 or ALDH1A2 or ALDH1A2 or ALDH3B2 or ALDH1A2 or ALDH3A2 or ALDH1B1
   Evidence: PMID 12616643
   Note: See also ALDH1 (1.2.1.3); r0177

3. Acetyl Coenzyme A Synthetase, EC 6.2.1.1
   Adenosine Triphosphate + Coenzyme A + Acetate → Acetyl Coenzyme A + Adenosine Monophosphate + Diphosphate  (cytoplasm)
   Genes: AACS or ACSS2 or ACSS2
   Evidence: PMID 10843999, 12623130

4. Aldehyde Dehydrogenase (Acetaldehyde, NAD), EC 1.2.1.3
   Water + Nicotinamide Adenine Dinucleotide + Acetaldehyde → 2 Proton + Nicotinamide Adenine Dinucleotide - Reduced + Acetate  (cytoplasm)
   Genes: ALDH3A1 or ALDH7A1 or ALDH1A2 or ALDH3A2 or ALDH3B2 or ALDH1A2 or ALDH3B1 or ALDH1A1 or ALDH1A2 or ALDH9A1 or ALDH1A3 or ALDH1B1
   Evidence: PMID 12616643
   Note: Only acetaldehyde considered for now. See also 1.2.1.4. Wide specificity, including oxidation of D-glucuronolactone to D-glucarate. Formerly EC 1.1.1.70; r0176

5. Alcohol Dehydrogenase (Ethanol, NADP), Forward Reaction, EC 1.1.1.2
   Nicotinamide Adenine Dinucleotide Phosphate + Ethanol → Proton + Nicotinamide Adenine Dinucleotide Phosphate - Reduced + Acetaldehyde  (cytoplasm)
   Genes: AKR1A1 or AKR1A1
   Evidence: PMID 11003211, 14576493, 19382904, 19382905

6. Aldehyde Dehydrogenase (Acetylaldehyde, NAD), Mitochondrial, EC 1.2.1.3
   Water + Nicotinamide Adenine Dinucleotide + Acetaldehyde → 2 Proton + Nicotinamide Adenine Dinucleotide - Reduced + Acetate  (mitochondrion)
   Genes: ALDH1B1 or ALDH2
   Evidence: PMID 18983992, 18983993, 19382904, 19382905

7. Catalase A, Peroxisomal (Ethanol), EC 1.11.1.6
   Hydrogen Peroxide + Ethanol → Acetaldehyde + 2 Water  (peroxisome)
   Genes: CAT
   Evidence: PMID 19382904, 19382905, 8769411

8. Glycerol-3-Phosphate Dehydrogenase (FAD), Mitochondrial, EC 1.1.99.5
   Flavin Adenine Dinucleotide Oxidized [mitochondrion] + Glycerol 3-Phosphate [cytoplasm] → Flavin Adenine Dinucleotide Reduced [mitochondrion] + Dihydroxyacetone Phosphate [cytoplasm]
   Genes: GPD2
   Evidence: PMID 11385633, 8549872
   Note: replaces old version which contains redundant metabolite (gly3p) NCD split compartmentation NJ

9. Fructose-Bisphosphate Aldolase, EC 4.1.2.13
   D-Fructose 1,6-Bisphosphate ⇌ Dihydroxyacetone Phosphate + Glyceraldehyde 3-Phosphate  (cytoplasm)
   Genes: ALDOA or ALDOA or ALDOA or ALDOC or ALDOB
   Evidence: PMID 12626877, 6765112
   Note: 6765112 - fluorescence of presence in human brain

10. Triose-Phosphate Isomerase, EC 5.3.1.1
   Dihydroxyacetone Phosphate ⇌ Glyceraldehyde 3-Phosphate  (cytoplasm)
   Genes: TPI1 or TPI1P2
   Evidence: PMID 18456264, 18840520, 2579079, 999837
   Note: SMP. 18840520 - expression data; 18456264 - protein purification; 2579079 - genetic, homology; 999837 - biochemical

11. Glyceraldehyde-3-Phosphate Dehydrogenase, EC 1.2.1.12
   Orthophosphate + Nicotinamide Adenine Dinucleotide + Glyceraldehyde 3-Phosphate ⇌ Proton + Nicotinamide Adenine Dinucleotide - Reduced + 3-Phospho-D-Glyceroyl Phosphate  (cytoplasm)
   Genes: GAPDH or GAPDHS
   Evidence: PMID 10714828

12. Diphosphoglyceromutase, EC 5.4.2.1
   3-Phospho-D-Glyceroyl Phosphate ⇌ Proton + 2,3-Bisphosphonato-D-Glycerate  (cytoplasm)
   Genes: BPGM or PGAM1 or PGAM2 or PGAM2 or BPGM
   Evidence: PMID 15949708, 17052986

13. Diphosphoglycerate Phosphatase, EC 5.4.2.4
   Water + 2,3-Bisphosphonato-D-Glycerate → Orthophosphate + 3-Phospho-D-Glycerate  (cytoplasm)
   Genes: BPGM or PGAM1 or PGAM2 or PGAM2 or BPGM
   Evidence: PMID 15949708, 17052986
   Note: added EC num; also EC 5.4.2.4 -- NCD

14. Phosphoglycerate Kinase, EC 2.7.2.3
   Adenosine Triphosphate + 3-Phospho-D-Glycerate ⇌ Adenosine Diphosphate + 3-Phospho-D-Glyceroyl Phosphate  (cytoplasm)
   Genes: PGK1 or MIA3 or PGK2

15. Phosphoglycerate Mutase, EC 5.4.2.1
   2-Phospho-D-Glycerate ⇌ 3-Phospho-D-Glycerate  (cytoplasm)
   Genes: BPGM or PGAM1 or PGAM2 or PGAM2 or BPGM
   Evidence: PMID 254224, 28245076, 28245077

16. Pyruvate Dehydrogenase, EC 1.2.1, 1.2.1.51, 1.2.4.1
   Nicotinamide Adenine Dinucleotide + Coenzyme A + Pyruvate → Nicotinamide Adenine Dinucleotide - Reduced + Carbon Dioxide + Acetyl Coenzyme A  (mitochondrion)
   Genes: (DLD and PDHX and PDHA2 and PDHB and DLAT) or (DLD and PDHX and PDHA1 and PDHB and DLAT)
   Evidence: PMID 12372595, 16436377
   Note: 12372595 - expression; 16436377 - biochemical, tissue-specific

17. (S)-Lactate:NAD+ Oxidoreductase, EC 1.1.1.27
   Nicotinamide Adenine Dinucleotide + (S)-Lactate ⇌ Proton + Nicotinamide Adenine Dinucleotide - Reduced + Pyruvate  (peroxisome)
   Genes: LDHB or LDHA or LDHC
   Evidence: PMID 12042361, 17045662, 7449128, 9927705

18. Enolase, EC 4.2.1.11
   2-Phospho-D-Glycerate ⇌ Water + Phosphoenolpyruvate  (cytoplasm)
   Genes: ENO1 or ENO3 or ENO3 or ENO2
   Evidence: PMID 5939, 6626557

19. Pyruvate Kinase, EC 2.7.1.40
   Proton + Adenosine Diphosphate + Phosphoenolpyruvate → Adenosine Triphosphate + Pyruvate  (cytoplasm)
   Genes: PKM or PKLR or PKM or PKLR or PKM

20. L-Lactate Dehydrogenase, EC 1.1.1.27
   Nicotinamide Adenine Dinucleotide + (S)-Lactate ⇌ Proton + Pyruvate + Nicotinamide Adenine Dinucleotide - Reduced  (cytoplasm)
   Genes: (LDHB and LDHA) or LDHAL6A or LDHC or LDHA or LDHC or UEVLD or LDHB or LDHAL6B
   Evidence: PMID 11377399, 15240094, 2440048
   Note: Also see LDL_D

21. Phosphoglucomutase, EC 5.4.2.2
   D-Glucose 1-Phosphate ⇌ D-Glucose 6-Phosphate  (cytoplasm)
   Genes: PGM1 or PGM2
   Evidence: PMID 4829444

22. Glucose-6-Phosphate Isomerase, EC 5.3.1.9
   D-Glucose 6-Phosphate ⇌ D-Fructose 6-Phosphate  (cytoplasm)
   Genes: GPI
   Evidence: PMID 19064002, 2241164, 8530082

23. Phosphofructokinase, EC 2.7.1.11
   Adenosine Triphosphate + D-Fructose 6-Phosphate → Proton + Adenosine Diphosphate + D-Fructose 1,6-Bisphosphate  (cytoplasm)
   Genes: PFKP or PFKL or (PFKP and PFKL) or (PFKP and PFKM) or PFKM or (PFKP and PFKL) or PFKL or (PFKL and PFKM) or (PFKM and PFKL)

24. Beta-D-Glucose 6-Phosphate Ketol-Isomerase, EC 5.3.1.9
   Beta-D-Glucose-6-Phosphate ⇌ D-Fructose 6-Phosphate  (cytoplasm)
   Genes: GPI

25. Alpha-D-Glucose 6-Phosphate Ketol-Isomerase, EC 5.3.1.9
   Beta-D-Glucose-6-Phosphate ⇌ D-Glucose 6-Phosphate  (cytoplasm)
   Genes: GPI

26. D-Glucose 1-Epimerase, EC 5.1.3.3
   Beta-D-Glucose ⇌ D-Glucose  (cytoplasm)
   Genes: GALM

27. Hexokinase, EC 2.7.1.1
   Iinosine-5'-Triphosphate + D-Glucose → Proton + Inosine-5'-Diphosphate + D-Glucose 6-Phosphate  (cytoplasm)
   Genes: GCK or HK1 or HK2 or HK3
   Evidence: PMID 16906315, 7061426, 7150652, 8717435

28. Hexokinase, EC 2.7.1.1
   Deoxyadenosine Triphosphate + D-Glucose → Proton + Deoxyadenosine Diphosphate + D-Glucose 6-Phosphate  (cytoplasm)
   Genes: GCK or HK1 or HK2 or HK3
   Evidence: PMID 16906315, 7061426, 7150652, 8717435

29. Hexokinase (D-Glucose:ATP), EC 2.7.1.1, 2.7.1.2
   Adenosine Triphosphate + D-Glucose → Proton + Adenosine Diphosphate + D-Glucose 6-Phosphate  (cytoplasm)
   Genes: HK1 or HKDC1 or GCK or HK1 or HK2 or GCK or HK1 or GCK or HK1 or HK3 or HK1

30. Hexokinase, EC 2.7.1.1, 2.7.1.2
   Adenosine Triphosphate + Beta-D-Glucose → Proton + Adenosine Diphosphate + Beta-D-Glucose-6-Phosphate  (cytoplasm)
   Genes: GCK or HKDC1 or HK1 or HK2 or HK3

31. ADP:D-Glucose 6-Phosphotransferase, EC 2.7.1.147
   Adenosine Diphosphate + Beta-D-Glucose → Proton + Adenosine Monophosphate + Beta-D-Glucose-6-Phosphate  (cytoplasm)
   Genes: ADPGK

32. Carbamoyl Phosphate Phosphotransferase, Endoplasmic Reticulum, EC 1.11.1.6
   Proton + D-Glucose + Carbamoyl Phosphate → Carbon Dioxide + Ammonium + D-Glucose 6-Phosphate  (endoplasmic_reticulum)
   Genes: G6PC1 or G6PC2 or G6PC3
   Evidence: PMID 11946414, 8384451

33. Glucose-6-Phosphate Phosphatase, Edoplasmic Reticular, EC 3.1.3.9
   Water + D-Glucose 6-Phosphate → D-Glucose + Orthophosphate  (endoplasmic_reticulum)
   Genes: G6PC2 or G6PC1 or G6PC3
   Evidence: PMID 10078553, 11297555, 12370122, 12965222, 13129915, 15044018, 8211187, 8407995, 9497333

Genes: ADH1B, ADH1C, ADHFE1, ADH1A, ADH4, ADH6, PTGR3, ADH5, ADH7, AKR1A1, ALDH1B1, ALDH2, ALDH9A1, ALDH3B1, ALDH3A1, ALDH1A2, ALDH3B2, ALDH3A2, CAT, G6PC1, G6PC2, G6PC3, BPGM, PGAM1, PGAM2, GPD2, DLD, PDHX, PDHA2, PDHB, DLAT, PDHA1, LDHB, LDHA, LDHC, GCK, HK1, HK2, HK3, AACS, ACSS2, ENO1, ENO3, ENO2, ALDOA, ALDOC, ALDOB, GAPDH, GAPDHS, HKDC1, GPI, PGK1, MIA3, PGK2, PGM1, PGM2, TPI1, TPI1P2, ALDH7A1, ALDH1A1, ALDH1A3, LDHAL6A, UEVLD, LDHAL6B, PFKP, PFKL, PFKM, PKM, PKLR, GALM, ADPGK

Subsystem: Glycolysis/gluconeogenesis